Murein Biosynthesis in Paenibacillus alvei DSM 29
Subsystem of EMBL GEMs Paenibacillus alvei DSM 29, a genome-scale metabolic model of Paenibacillus alvei DSM 29. It holds 10 reactions and 5 genes.
The model file names no subsystems; reactions are grouped by the subsystem or pathway that their identifiers have in BiGG, VMH, KEGG or MetaCyc, so a group may be only a fragment of its pathway.

- H2O + Two linked disacharide pentapeptide and tripeptide murein units (uncrosslinked, middle of chain) => D-Alanine + Two linked disacharide tetrapeptide and tripeptide murein units (uncrosslinked, middle of chain) in the periplasm. Murein D,D-carboxypeptidase (murein5p3p) (periplasm) (EC 3.4.16.4), encoded by OB446_RS40845.
- 2 Undecaprenyl-diphospho-N-acetylmuramoyl-(N-acetylglucosamine)-L-ala-D-glu-meso-2,6-diaminopimeloyl-D-ala-D-ala [cytosol] => 2 H+ [cytosol] + 2 Undecaprenyl diphosphate [cytosol] + Two linked disacharide pentapeptide murein units (uncrosslinked, middle of chain) [periplasm]. Murein polymerizing transglycosylase, encoded by OB446_RS33135 or OB446_RS41095 or OB446_RS61495.
- Two linked disacharide pentapeptide murein units (uncrosslinked, middle of chain) => D-Alanine + Two disacharide linked murein units, pentapeptide crosslinked tetrapeptide (A2pm->D-ala) (middle of chain) in the periplasm. Murein crosslinking transpeptidase 1A:(A2pm->D-ala) (periplasm), encoded by OB446_RS33135 or OB446_RS60095.
- H2O + Two disacharide linked murein units, pentapeptide crosslinked tetrapeptide (A2pm->D-ala) (middle of chain) => D-Alanine + Two disacharide linked murein units, tetrapeptide corsslinked tetrapeptide (A2pm->D-ala) (middle of chain) in the periplasm. Murein D,D-carboxypeptidase (murein5px4p) (periplasm) (EC 3.4.16.4), encoded by OB446_RS40845.
- Two linked disacharide pentapeptide murein units (uncrosslinked, middle of chain) => D-Alanyl-D-alanine + Two disacharide linked murein units, pentapeptide corsslinked tripeptide (A2pm->A2pm) (middle of chain) in the periplasm. Murein crosslinking transpeptidase 1B:(A2pm->A2pm) (periplasm), encoded by OB446_RS33135 or OB446_RS60095.
- H2O + Two linked disacharide pentapeptide murein units (uncrosslinked, middle of chain) => D-Alanine + Two linked disacharide pentapeptide and tetrapeptide murein units (uncrosslinked, middle of chain) in the periplasm. Murein D,D-carboxypeptidase (murein5p5p) (periplasm) (EC 3.4.16.4), encoded by OB446_RS40845.
- H2O + Two linked disacharide pentapeptide and tetrapeptide murein units (uncrosslinked, middle of chain) => D-Alanine + Two linked disacharide tetrapeptide murein units (uncrosslinked, middle of chain) in the periplasm. Murein D,D-carboxypeptidase (murein5p4p) (periplasm) (EC 3.4.16.4), encoded by OB446_RS40845.
- Undecaprenyl-diphospho-N-acetylmuramoyl-(N-acetylglucosamine)-L-ala-D-glu-meso-2,6-diaminopimeloyl-D-ala-D-ala [cytosol] + Two linked disacharide pentapeptide murein units (uncrosslinked, middle of chain) [periplasm] => H+ [cytosol] + Undecaprenyl diphosphate [cytosol] + Three linked disacharide pentapeptide murein units (uncrosslinked, middle of chain) [periplasm]. Murein polymerizing transglycosylase 2 (three linked units), encoded by OB446_RS33135.
- Three linked disacharide pentapeptide murein units (uncrosslinked, middle of chain) => 2 D-Alanine + Three disacharide linked murein units (pentapeptide crosslinked tetrapeptide (A2pm->D-ala) tetrapeptide corsslinked tetrapeptide (A2pm->D-ala)) (middle of chain) in the periplasm. Murein crosslinking transpeptidase 1A:(A2pm->D-ala) (periplasm), encoded by OB446_RS33135 or OB446_RS60095.
- H2O + Three disacharide linked murein units (pentapeptide crosslinked tetrapeptide (A2pm->D-ala) tetrapeptide corsslinked tetrapeptide (A2pm->D-ala)) (middle of chain) => D-Alanine + Three disacharide linked murein units (tetrapeptide crosslinked tetrapeptide (A2pm->D-ala) & tetrapeptide corsslinked tetrapeptide (A2pm->D-ala)) (middle of chain) in the periplasm. Murein D,D-carboxypeptidase (murein5px4px4p) (periplasm) (EC 3.4.16.4), encoded by OB446_RS40845.

Genes: OB446_RS33135, OB446_RS60095, OB446_RS40845, OB446_RS41095, OB446_RS61495